ec042 (PaulineGHG/aucomana): aerobic respiration II (cytochrome c) (yeast)
Organism: an organism or community that the file does not name
3 reactions and 27 genes.

1. CYTOCHROME-C-OXIDASE-RXN
   8 H+ [cytosol] + dioxygen [cytosol] + 4 a reduced c-type cytochrome [extracellular] -> 2 H2O [cytosol] + 4 an oxidized c-type cytochrome [extracellular] + 4 H+ [extracellular]
   Genes: (EC042_1393) or (EC042_4838) or (EC042_2619) or (EC042_2943) or (EC042_1923)

2. NADH-quinone oxidoreductase (RXN0-5330)
   a ubiquinone + NADH + H+ -> an ubiquinol + NAD+  (cytosol)
   Genes: (EC042_2527) or (EC042_2526) or (EC042_2523) or (EC042_2524) or (EC042_2518) or (EC042_2528) or (EC042_2517) or (EC042_2520) or (EC042_2529) or (EC042_2522) or (EC042_2525) or (EC042_2519) or (EC042_2521)

3. fumarate reductase (SUCCINATE-DEHYDROGENASE-UBIQUINONE-RXN)
   a ubiquinone + succinate -> an ubiquinol + fumarate  (cytosol)
   Genes: (EC042_4629) or (EC042_4630) or (EC042_0742) or (EC042_0741) or (EC042_0739) or (EC042_0740) or (EC042_0111) or (EC042_4627) or (EC042_4628)

Genes: EC042_1393, EC042_4838, EC042_2619, EC042_2943, EC042_1923, EC042_2527, EC042_2526, EC042_2523, EC042_2524, EC042_2518, EC042_2528, EC042_2517, EC042_2520, EC042_2529, EC042_2522, EC042_2525, EC042_2519, EC042_2521, EC042_4629, EC042_4630, EC042_0742, EC042_0741, EC042_0739, EC042_0740, EC042_0111, EC042_4627, EC042_4628